Path2Models BMID000000141312: Styrene degradation
Organism: Metallosphaera cuprina (strain Ar-4)
3 reactions and 4 genes.
The model assigns no subsystems; reactions are grouped by the KEGG pathway of their KEGG reaction, so a group may be only a fragment of its pathway. Arrows are two-way because the pipeline did not curate directions.

1. R05509, EC 2.8.3.12
   acetate + acryloyl-CoA(4-) ⇌ acrylate + acetyl-CoA(4-)  (intracellular)
   Genes: MCUP_RS03850 or MCUP_RS03855

2. R05551, EC 3.5.1.4, 3.5.1.49
   H2O + acrylamide ⇌ acrylate + NH4(+)  (intracellular)
   Genes: MetaCyc_GHTI_1271_MONOMER

3. 4-fumarylacetoacetate fumarylhydrolase, EC 3.7.1.2
   H2O + 4-fumarylacetoacetate(2-) ⇌ H(+) + acetoacetate + fumarate(2-)  (intracellular)
   Genes: MetaCyc_GHTI_469_MONOMER

Genes: MCUP_RS03850, MCUP_RS03855, MetaCyc_GHTI_1271_MONOMER, MetaCyc_GHTI_469_MONOMER